One subsystem of Lreu_from_iBT721_0531 (Lactobacillus_reuteri_MM41A_GEM), a genome-scale metabolic model of GEM for L.reuteri by templateMODEL1507180045: 9 reactions and 7 genes.
The model file names no subsystems; reactions are grouped by the subsystem or pathway that their identifiers have in BiGG, VMH, KEGG or MetaCyc, so a group may be only a fragment of its pathway.

1. adenine transport via proton symport reversible
   Adenine [extracellular space] + H+ [extracellular space] ⇌ Adenine [cytosol] + H+ [cytosol]
   Genes: MBLCLPDI_00275

2. L arabinoase extracellular transport
   L-Arabinose [extracellular space] ⇌ L-Arabinose [cytosol]
   Genes: MBLCLPDI_00529

3. cytosine transport inout via proton symporter
   Cytosine [extracellular space] + H+ [extracellular space] ⇌ Cytosine [cytosol] + H+ [cytosol]
   Genes: MBLCLPDI_00275

4. L fucose transport via proton symport
   L-Fucose [extracellular space] + H+ [extracellular space] ⇌ L-Fucose [cytosol] + H+ [cytosol]
   Genes: MBLCLPDI_00447

5. guanine transport in via proton symport
   Guanine [extracellular space] + H+ [extracellular space] → Guanine [cytosol] + H+ [cytosol]
   Genes: MBLCLPDI_00275 or MBLCLPDI_00549

6. hypoxanthine transport in via proton symport
   H+ [extracellular space] + Hypoxanthine [extracellular space] → H+ [cytosol] + Hypoxanthine [cytosol]
   Genes: MBLCLPDI_00549

7. L-lysine reversible transport via proton symport
   H+ [extracellular space] + L-Lysine [extracellular space] ⇌ H+ [cytosol] + L-Lysine [cytosol]
   Genes: MBLCLPDI_01657

8. maltose transport in via proton symport
   H+ [extracellular space] + Maltose [extracellular space] → H+ [cytosol] + Maltose [cytosol]
   Genes: MBLCLPDI_00058

9. melibiose transport in via symport
   H+ [extracellular space] + Melibiose [extracellular space] → H+ [cytosol] + Melibiose [cytosol]
   Genes: MBLCLPDI_01924

Subsystem: Transport, extracellular